# Microbial metabolism in diverse environments - Mycobacterium shinjukuense (part 1 of 2)
KEGG pathway mshj01120
Organism: Mycobacterium shinjukuense (Prokaryotes > Bacteria > Actinomycetota > Mycobacterium)
The steps and any description are KEGG's general ones. This genome's genes are matched to them by orthology.
Class: Pathway map

Pentose phosphate pathway (Pentose phosphate cycle) (module M00004, complete in this genome):
1) beta-D-Glucose 6-phosphate <=> D-Glucono-1,5-lactone 6-phosphate. beta-D-Glucose 6-phosphate + NADP+ <=> D-Glucono-1,5-lactone 6-phosphate + NADPH + H+ (R02736, EC 1.1.1.363, 1.1.1.49). Catalysed by glucose-6-phosphate 1-dehydrogenase: zwf2 (MSHI_17600). Alternatively: beta-D-Glucose 6-phosphate + NAD+ <=> D-Glucono-1,5-lactone 6-phosphate + NADH + H+ (R10907, EC 1.1.1.363). Catalysed by glucose-6-phosphate 1-dehydrogenase: zwf2.
2) D-Glucono-1,5-lactone 6-phosphate <=> 6-Phospho-D-gluconate. D-Glucono-1,5-lactone 6-phosphate + H2O <=> 6-Phospho-D-gluconate (R02035, EC 3.1.1.31). Catalysed by 6-phosphogluconolactonase: pgl (MSHI_17620).
3) 6-Phospho-D-gluconate <=> D-Ribulose 5-phosphate. 6-Phospho-D-gluconate + NADP+ <=> D-Ribulose 5-phosphate + CO2 + NADPH + H+ (R01528, EC 1.1.1.44). Catalysed by 6-phosphogluconate dehydrogenase: gnd2 (MSHI_03240), gnd1 (MSHI_13530). Alternatively: 6-Phospho-D-gluconate + NAD+ <=> D-Ribulose 5-phosphate + CO2 + NADH + H+ (R10221, EC 1.1.1.343). Catalysed by 6-phosphogluconate dehydrogenase: gnd2, gnd1.
4) D-Ribulose 5-phosphate <=> D-Xylulose 5-phosphate (R01529, EC 5.1.3.1). Catalysed by ribulose-phosphate 3-epimerase: rpe (MSHI_18030).
5) From the product of step 3: D-Ribulose 5-phosphate <=> D-Ribose 5-phosphate. D-Ribose 5-phosphate <=> D-Ribulose 5-phosphate (R01056, EC 5.3.1.6). Catalysed by ribose 5-phosphate isomerase B: rpiB (MSHI_07520).
6) D-Ribose 5-phosphate + D-Xylulose 5-phosphate <=> Sedoheptulose 7-phosphate + D-Glyceraldehyde 3-phosphate. Sedoheptulose 7-phosphate + D-Glyceraldehyde 3-phosphate <=> D-Ribose 5-phosphate + D-Xylulose 5-phosphate (R01641, EC 2.2.1.1). Catalysed by transketolase: tkt (MSHI_17580).
7) Sedoheptulose 7-phosphate + D-Glyceraldehyde 3-phosphate <=> D-Erythrose 4-phosphate + D-Fructose 6-phosphate (R08575, EC 2.2.1.2). Catalysed by transaldolase: tal (MSHI_17590).
8) D-Erythrose 4-phosphate + D-Xylulose 5-phosphate <=> D-Fructose 6-phosphate + D-Glyceraldehyde 3-phosphate. D-Fructose 6-phosphate + D-Glyceraldehyde 3-phosphate <=> D-Erythrose 4-phosphate + D-Xylulose 5-phosphate (R01067, EC 2.2.1.1). Catalysed by transketolase: tkt.
9) D-Fructose 6-phosphate <=> alpha-D-Glucose 6-phosphate. alpha-D-Glucose 6-phosphate <=> D-Fructose 6-phosphate (R13199, EC 5.3.1.9). Catalysed by glucose-6-phosphate isomerase: pgi (MSHI_01340).
10) alpha-D-Glucose 6-phosphate <=> beta-D-Glucose 6-phosphate (R02739, EC 5.3.1.9). Catalysed by glucose-6-phosphate isomerase: pgi.

Methylcitrate cycle (module M00982, complete in this genome):
1) Oxaloacetate + Propanoyl-CoA <=> 2-Methylcitrate. 2-Methylcitrate + CoA <=> Propanoyl-CoA + Oxaloacetate + H2O (R00931, EC 2.3.3.5). Catalysed by 2-methylcitrate synthase: prpc (MSHI_03410).
2) 2-Methylcitrate <=> 2-Methyl-trans-aconitate. Reaction R11263. No gene is listed for this step.
3) 2-Methyl-trans-aconitate <=> (Z)-But-2-ene-1,2,3-tricarboxylate. Reaction R11264. No gene is listed for this step.
  Alternative to steps 2-3: 2-Methylcitrate <=> (Z)-But-2-ene-1,2,3-tricarboxylate. 2-Methylcitrate <=> (Z)-But-2-ene-1,2,3-tricarboxylate + H2O (R04424, EC 4.2.1.79). Catalysed by 2-methylcitrate dehydratase: prpD (MSHI_03390).
4) (Z)-But-2-ene-1,2,3-tricarboxylate <=> (2S,3R)-3-Hydroxybutane-1,2,3-tricarboxylate. (2S,3R)-3-Hydroxybutane-1,2,3-tricarboxylate <=> (Z)-But-2-ene-1,2,3-tricarboxylate + H2O (R04425, EC 4.2.1.99). Catalysed by aconitate hydratase A / 2-methylisocitrate dehydratase: acn (MSHI_17340).
5) (2S,3R)-3-Hydroxybutane-1,2,3-tricarboxylate <=> Succinate. (2S,3R)-3-Hydroxybutane-1,2,3-tricarboxylate <=> Pyruvate + Succinate (R00409, EC 4.1.3.30). Catalysed by isocitrate/methylisocitrate lyase: aceA (MSHI_08940), icl (MSHI_29700); methylisocitrate lyase: prpB (MSHI_03400).
6) Succinate <=> Fumarate. Quinone + Succinate <=> Hydroquinone + Fumarate (R02164, EC 1.3.5.1). Catalysed by succinate dehydrogenase flavoprotein subunit: sdhA (MSHI_25680), MSHI_32300; succinate dehydrogenase iron-sulfur subunit: sdhB (MSHI_25690), MSHI_32310; succinate dehydrogenase cytochrome b subunit: sdhC (MSHI_25660); succinate dehydrogenase membrane anchor subunit: sdhD (MSHI_25670); succinate dehydrogenase flavoprotein subunit: frdA (MSHI_16380); succinate dehydrogenase iron-sulfur subunit: MSHI_16370; succinate dehydrogenase subunit C: MSHI_16360; succinate dehydrogenase subunit D: frdD (MSHI_16350).
7) Fumarate <=> (S)-Malate. (S)-Malate <=> Fumarate + H2O (R01082, EC 4.2.1.2). Catalysed by fumarate hydratase, class II: fumC (MSHI_03030).
8) (S)-Malate <=> Oxaloacetate. (S)-Malate + NAD+ <=> Oxaloacetate + NADH + H+ (R00342, EC 1.1.1.37). Catalysed by malate dehydrogenase: mdh (MSHI_04430). Alternatively: (S)-Malate + Quinone <=> Oxaloacetate + Hydroquinone (R00361, EC 1.1.5.4). Catalysed by malate dehydrogenase (quinone): mqo (MSHI_22020).

Assimilatory sulfate reduction, sulfate => H2S (module M00176, complete in this genome):
1) Sulfate <=> Adenylyl sulfate. ATP + Sulfate <=> Diphosphate + Adenylyl sulfate (R00529, EC 2.7.7.4). Catalysed by bifunctional enzyme CysN/CysC: cysNC (MSHI_05070); sulfate adenylyltransferase subunit 2: cysD (MSHI_05060).
2) Adenylyl sulfate <=> 3'-Phosphoadenylyl sulfate. ATP + Adenylyl sulfate <=> ADP + 3'-Phosphoadenylyl sulfate (R00509, EC 2.7.1.25). Catalysed by bifunctional enzyme CysN/CysC: cysNC.
3) 3'-Phosphoadenylyl sulfate <=> Sulfite. Thioredoxin + 3'-Phosphoadenylyl sulfate <=> Thioredoxin disulfide + Sulfite + Adenosine 3',5'-bisphosphate (R02021, EC 1.8.4.8). Catalysed by phosphoadenosine phosphosulfate reductase: cysH (MSHI_08130).
4) Sulfite <=> Hydrogen sulfide. Hydrogen sulfide + 6 Oxidized ferredoxin + 3 H2O <=> Sulfite + 6 Reduced ferredoxin + 6 H+ (R00859, EC 1.8.7.1). Catalysed by sulfite reductase (ferredoxin): sir (MSHI_08140).

Dissimilatory nitrate reduction, nitrate => ammonia (module M00530, complete in this genome):
1) Nitrate <=> Nitrite. Nitrite + Acceptor + H2O <=> Nitrate + Reduced acceptor (R00798, EC 1.7.99.-). Catalysed by nitrate reductase / nitrite oxidoreductase, alpha subunit: MSHI_28400, MSHI_31500; nitrate reductase / nitrite oxidoreductase, beta subunit: narH_1 (MSHI_28390), narH_2 (MSHI_31490); nitrate reductase gamma subunit: MSHI_28370, MSHI_31470. Alternatively: Nitrate + Hydroquinone <=> Nitrite + Quinone + H2O (R09497, EC 1.7.5.1). Catalysed by nitrate reductase / nitrite oxidoreductase, alpha subunit: MSHI_28400, MSHI_31500; nitrate reductase / nitrite oxidoreductase, beta subunit: narH_1, narH_2; nitrate reductase gamma subunit: MSHI_28370, MSHI_31470.
2) Nitrite <=> Ammonia. Ammonia + 3 NAD+ + 2 H2O <=> Nitrite + 3 NADH + 3 H+ (R00787, EC 1.7.1.15). Catalysed by nitrite reductase (NADH) large subunit: nirB (MSHI_32260); nitrite reductase (NADH) small subunit: nirD (MSHI_32250).

Phosphate acetyltransferase-acetate kinase pathway, acetyl-CoA => acetate (module M00579, complete in this genome):
1) Acetyl-CoA <=> Acetyl phosphate. Acetyl-CoA + Orthophosphate <=> CoA + Acetyl phosphate (R00230, EC 2.3.1.8). Catalysed by phosphate acetyltransferase: pta (MSHI_30480).
2) Acetyl phosphate <=> Acetate. ATP + Acetate <=> ADP + Acetyl phosphate (R00315, EC 2.7.2.1). Catalysed by acetate kinase: ackA (MSHI_30470).

Reductive citrate cycle (Arnon-Buchanan cycle) (module M00173, partly present):
1) Acetyl-CoA <=> Pyruvate. 2 Reduced ferredoxin + Acetyl-CoA + CO2 + 2 H+ <=> 2 Oxidized ferredoxin + Pyruvate + CoA (R01196, EC 1.2.7.11). Catalysed by 2-oxoglutarate/2-oxoacid ferredoxin oxidoreductase subunit alpha: korA (MSHI_07600); 2-oxoglutarate/2-oxoacid ferredoxin oxidoreductase subunit beta: korB (MSHI_07610).
2) Pyruvate <=> Phosphoenolpyruvate. ATP + Pyruvate + H2O <=> AMP + Phosphoenolpyruvate + Orthophosphate (R00199, EC 2.7.9.2). Catalysed by pyruvate, water dikinase: MSHI_09810. Alternatively: ATP + Pyruvate + Orthophosphate <=> AMP + Phosphoenolpyruvate + Diphosphate (R00206, EC 2.7.9.1). Catalysed by pyruvate, orthophosphate dikinase: ppdK (MSHI_03320).
3) Phosphoenolpyruvate <=> Oxaloacetate. Reaction R00345. No gene is listed for this step.
  Alternative to steps 2-3: Pyruvate <=> Oxaloacetate. ATP + Pyruvate + HCO3- <=> ADP + Orthophosphate + Oxaloacetate (R00344, EC 6.4.1.1). Catalysed by pyruvate carboxylase: pca (MSHI_07090).
4) Oxaloacetate <=> (S)-Malate. Reaction R00342 (mdh), as in step 8 of module M00982.
5) (S)-Malate <=> Fumarate. Reaction R01082 (fumC), as in step 7 of module M00982.
6) Fumarate <=> Succinate. Reaction R02164 (sdhA, MSHI_32300, sdhB, MSHI_32310, sdhC, sdhD, frdA, MSHI_16370, MSHI_16360, frdD), as in step 6 of module M00982.
7) Succinate <=> Succinyl-CoA. ATP + Succinate + CoA <=> ADP + Orthophosphate + Succinyl-CoA (R00405, EC 6.2.1.5). Catalysed by succinyl-CoA synthetase alpha subunit: sucD (MSHI_01420); succinyl-CoA synthetase beta subunit: sucC (MSHI_01410).
8) Succinyl-CoA <=> 2-Oxoglutarate. 2 Reduced ferredoxin + Succinyl-CoA + CO2 + 2 H+ <=> 2 Oxidized ferredoxin + 2-Oxoglutarate + CoA (R01197, EC 1.2.7.11, 1.2.7.3). Catalysed by 2-oxoglutarate/2-oxoacid ferredoxin oxidoreductase subunit alpha: korA; 2-oxoglutarate/2-oxoacid ferredoxin oxidoreductase subunit beta: korB.
9) 2-Oxoglutarate <=> Isocitrate. Isocitrate + NADP+ <=> 2-Oxoglutarate + CO2 + NADPH + H+ (R00267, EC 1.1.1.42). Catalysed by isocitrate dehydrogenase: icd2 (MSHI_35980).
10) Isocitrate <=> cis-Aconitate. Isocitrate <=> cis-Aconitate + H2O (R01900, EC 4.2.1.3). Catalysed by aconitate hydratase A / 2-methylisocitrate dehydratase: acn.
11) cis-Aconitate <=> Citrate. Citrate <=> cis-Aconitate + H2O (R01325, EC 4.2.1.3). Catalysed by aconitate hydratase A / 2-methylisocitrate dehydratase: acn.
12) Citrate <=> (3S)-Citryl-CoA. Reaction R01322. No gene is listed for this step.
13) (3S)-Citryl-CoA <=> Oxaloacetate + Acetyl-CoA. Reaction R00354. No gene is listed for this step.

Reductive pentose phosphate cycle (Calvin cycle) (module M00165, partly present):
1) CO2 + D-Ribulose 1,5-bisphosphate <=> 3-Phospho-D-glycerate. Reaction R00024. No gene is listed for this step.
2) 3-Phospho-D-glycerate <=> 3-Phospho-D-glyceroyl phosphate. ATP + 3-Phospho-D-glycerate <=> ADP + 3-Phospho-D-glyceroyl phosphate (R01512, EC 2.7.2.3). Catalysed by phosphoglycerate kinase: pgk (MSHI_17740).
3) 3-Phospho-D-glyceroyl phosphate <=> D-Glyceraldehyde 3-phosphate. D-Glyceraldehyde 3-phosphate + Orthophosphate + NAD+ <=> 3-Phospho-D-glyceroyl phosphate + NADH + H+ (R01061, EC 1.2.1.12). Catalysed by glyceraldehyde 3-phosphate dehydrogenase (phosphorylating): gap (MSHI_17750).
4) D-Glyceraldehyde 3-phosphate <=> Glycerone phosphate (R01015, EC 5.3.1.1). Catalysed by triosephosphate isomerase (TIM): tpiA (MSHI_17730).
5) D-Glyceraldehyde 3-phosphate + Glycerone phosphate <=> D-Fructose 1,6-bisphosphate. D-Fructose 1,6-bisphosphate <=> Glycerone phosphate + D-Glyceraldehyde 3-phosphate (R01068, EC 4.1.2.13). Catalysed by fructose-bisphosphate aldolase, class II: fba (MSHI_31000).
6) D-Fructose 1,6-bisphosphate <=> D-Fructose 6-phosphate. D-Fructose 1,6-bisphosphate + H2O <=> D-Fructose 6-phosphate + Orthophosphate (R00762, EC 3.1.3.11). Catalysed by fructose-1,6-bisphosphatase II: glpX (MSHI_03040); fructose-bisphosphatase: gpm2 (MSHI_24440).
7) D-Fructose 6-phosphate + D-Glyceraldehyde 3-phosphate <=> D-Erythrose 4-phosphate + D-Xylulose 5-phosphate. Reaction R01067 (tkt), as in step 8 of module M00004.
8) D-Erythrose 4-phosphate + Glycerone phosphate <=> Sedoheptulose 1,7-bisphosphate. Sedoheptulose 1,7-bisphosphate <=> Glycerone phosphate + D-Erythrose 4-phosphate (R01829, EC 4.1.2.13). Catalysed by fructose-bisphosphate aldolase, class II: fba.
9) From the product of step 7: D-Erythrose 4-phosphate + D-Fructose 6-phosphate <=> Sedoheptulose 7-phosphate + D-Glyceraldehyde 3-phosphate. Reaction R08575 (tal), as in step 7 of module M00004.
10) From the product of step 8: Sedoheptulose 1,7-bisphosphate <=> Sedoheptulose 7-phosphate. Reaction R01845. No gene is listed for this step.
11) Sedoheptulose 7-phosphate + D-Glyceraldehyde 3-phosphate <=> D-Ribose 5-phosphate + D-Xylulose 5-phosphate. Reaction R01641 (tkt), as in step 6 of module M00004.
12) D-Ribose 5-phosphate <=> D-Ribulose 5-phosphate. Reaction R01056 (rpiB), as in step 5 of module M00004.
13) From the product of step 11: D-Xylulose 5-phosphate <=> D-Ribulose 5-phosphate. Reaction R01529 (rpe), as in step 4 of module M00004.
14) D-Ribulose 5-phosphate <=> D-Ribulose 1,5-bisphosphate. Reaction R01523. No gene is listed for this step.

F420 biosynthesis, archaea (module M00378, partly present):
1) 5-Amino-6-(1-D-ribitylamino)uracil <=> 5-Amino-5-(4-hydroxybenzyl)-6-(D-ribitylimino)-5,6-dihydrouracil. 5-Amino-6-(1-D-ribitylamino)uracil + L-Tyrosine + S-Adenosyl-L-methionine <=> 5-Amino-5-(4-hydroxybenzyl)-6-(D-ribitylimino)-5,6-dihydrouracil + Iminoglycine + L-Methionine + 5'-Deoxyadenosine (R12161, EC 2.5.1.147). Catalysed by FO synthase: fbiC (MSHI_03820).
2) 5-Amino-5-(4-hydroxybenzyl)-6-(D-ribitylimino)-5,6-dihydrouracil <=> 7,8-Didemethyl-8-hydroxy-5-deazariboflavin. 5-Amino-5-(4-hydroxybenzyl)-6-(D-ribitylimino)-5,6-dihydrouracil + S-Adenosyl-L-methionine <=> 7,8-Didemethyl-8-hydroxy-5-deazariboflavin + Ammonia + L-Methionine + 5'-Deoxyadenosine (R12162, EC 4.3.1.32). Catalysed by FO synthase: fbiC.
3) New starting compound: (2S)-2-Phospholactate <=> (2S)-Lactyl-2-diphospho-5'-guanosine. (2S)-2-Phospholactate + GTP <=> (2S)-Lactyl-2-diphospho-5'-guanosine + Diphosphate (R09397, EC 2.7.7.68). Catalysed by 2-phospho-L-lactate/phosphoenolpyruvate guanylyltransferase: cofC (MSHI_06950).
4) (2S)-Lactyl-2-diphospho-5'-guanosine + 7,8-Didemethyl-8-hydroxy-5-deazariboflavin <=> Coenzyme F420-0. 7,8-Didemethyl-8-hydroxy-5-deazariboflavin + (2S)-Lactyl-2-diphospho-5'-guanosine <=> Coenzyme F420-0 + GMP (R09398, EC 2.7.8.28). Catalysed by LPPG:FO 2-phospho-L-lactate transferase: cofD (MSHI_24900).
5) Coenzyme F420-0 <=> Coenzyme F420-1. Coenzyme F420-0 + GTP + L-Glutamate <=> Coenzyme F420-1 + GDP + Orthophosphate (R09399, EC 6.3.2.31). Catalysed by dehydro coenzyme F420 reductase / coenzyme F420-0:L-glutamate ligase / coenzyme F420-1:gamma-L-glutamate ligase: fbiB (MSHI_24910).
6) Coenzyme F420-1 <=> Coenzyme F420. Coenzyme F420-1 + GTP + L-Glutamate <=> Coenzyme F420 + GDP + Orthophosphate (R09400, EC 6.3.2.34). Catalysed by dehydro coenzyme F420 reductase / coenzyme F420-0:L-glutamate ligase / coenzyme F420-1:gamma-L-glutamate ligase: fbiB.

Trans-cinnamate degradation, trans-cinnamate => acetyl-CoA (module M00545, partly present):
1) trans-Cinnamate <=> cis-3-(3-Carboxyethenyl)-3,5-cyclohexadiene-1,2-diol. trans-Cinnamate + Oxygen + NADH + H+ <=> cis-3-(3-Carboxyethenyl)-3,5-cyclohexadiene-1,2-diol + NAD+ (R06783, EC 1.14.12.19). Catalysed by 3-phenylpropionate/trans-cinnamate dioxygenase ferredoxin reductase component: MSHI_13340.
2) cis-3-(3-Carboxyethenyl)-3,5-cyclohexadiene-1,2-diol <=> trans-2,3-Dihydroxycinnamate. Reaction R06785. No gene is listed for this step.
3) From the substrate of step 1: trans-Cinnamate => trans-3-Hydroxycinnamate. Reaction R06781. No gene is listed for this step.
4) trans-3-Hydroxycinnamate <=> trans-2,3-Dihydroxycinnamate. trans-3-Hydroxycinnamate + Oxygen + NADH + H+ <=> trans-2,3-Dihydroxycinnamate + H2O + NAD+ (R06787, EC 1.14.13.127). Catalysed by 3-(3-hydroxy-phenyl)propionate hydroxylase: MSHI_12310.
5) trans-2,3-Dihydroxycinnamate <=> 2-Hydroxy-6-ketononatrienedioate. Reaction R06788. No gene is listed for this step.
6) 2-Hydroxy-6-ketononatrienedioate <=> 2-Hydroxy-2,4-pentadienoate. Reaction R06789. No gene is listed for this step.
7) 2-Hydroxy-2,4-pentadienoate <=> 4-Hydroxy-2-oxopentanoate. 2-Hydroxy-2,4-pentadienoate + H2O <=> 4-Hydroxy-2-oxopentanoate (R02601, EC 4.2.1.80). Catalysed by 2-keto-4-pentenoate hydratase: hsaE (MSHI_39050).
8) 4-Hydroxy-2-oxopentanoate <=> Acetaldehyde. Acetaldehyde + Pyruvate <=> 4-Hydroxy-2-oxopentanoate (R00750, EC 4.1.3.39). Catalysed by 4-hydroxy 2-oxovalerate aldolase: MSHI_39070.
9) Acetaldehyde <=> Acetyl-CoA. Acetaldehyde + CoA + NAD+ <=> Acetyl-CoA + NADH + H+ (R00228, EC 1.2.1.10). Catalysed by acetaldehyde dehydrogenase: mhpF (MSHI_39060).

Further reactions:
  Acetyl-CoA <=> Malonyl-CoA. ATP + Acetyl-CoA + HCO3- <=> ADP + Orthophosphate + Malonyl-CoA (R00742, EC 6.4.1.2). Catalysed by acetyl-CoA carboxylase biotin carboxyl carrier protein: MSHI_24510; acetyl-CoA/propionyl-CoA/long-chain acyl-CoA carboxylase, biotin carboxylase, biotin carboxyl carrier protein: accA3 (MSHI_25310); acetyl-CoA/propionyl-CoA carboxylase carboxyl transferase subunit: accD6 (MSHI_10150).
  3-Hydroxypropionyl-CoA <=> Propenoyl-CoA. 3-Hydroxypropionyl-CoA <=> Propenoyl-CoA + H2O (R03045, EC 4.2.1.17). Catalysed by enoyl-CoA hydratase: echA8 (MSHI_02700), echA17 (MSHI_06440), echA12 (MSHI_17380); 3-hydroxyacyl-CoA dehydrogenase / enoyl-CoA hydratase / 3-hydroxybutyryl-CoA epimerase: fadB (MSHI_40980).
  Propenoyl-CoA <=> Propanoyl-CoA. Propanoyl-CoA + NADP+ <=> Propenoyl-CoA + NADPH + H+ (R00919, EC 1.3.1.-). Catalysed by acrylyl-CoA reductase (NADPH): MSHI_23560.
  Propanoyl-CoA <=> (S)-Methylmalonyl-CoA. ATP + Propanoyl-CoA + HCO3- <=> ADP + Orthophosphate + (S)-Methylmalonyl-CoA (R01859, EC 6.4.1.3). Catalysed by acetyl-CoA/propionyl-CoA/long-chain acyl-CoA carboxylase, biotin carboxylase, biotin carboxyl carrier protein: accA3; acetyl-CoA/propionyl-CoA carboxylase carboxyl transferase subunit: accD6; propionyl-CoA/long-chain acyl-CoA carboxylase carboxyl transferase subunit: accD5 (MSHI_25120); acyl-CoA carboxylase epsilon subunit: MSHI_25130.
  (S)-Methylmalonyl-CoA <=> (R)-Methylmalonyl-CoA. (R)-Methylmalonyl-CoA <=> (S)-Methylmalonyl-CoA (R02765, EC 5.1.99.1). Catalysed by methylmalonyl-CoA/ethylmalonyl-CoA epimerase: MSHI_05440.
  (R)-Methylmalonyl-CoA <=> Succinyl-CoA (R00833, EC 5.4.99.2). Catalysed by methylmalonyl-CoA mutase: mutB (MSHI_17110), mutA (MSHI_17120).
  Crotonoyl-CoA <=> (S)-3-Hydroxybutanoyl-CoA. (S)-3-Hydroxybutanoyl-CoA <=> Crotonoyl-CoA + H2O (R03026, EC 4.2.1.17). Catalysed by enoyl-CoA hydratase: echA8, echA17, echA12; 3-hydroxyacyl-CoA dehydrogenase / enoyl-CoA hydratase / 3-hydroxybutyryl-CoA epimerase: fadB.
  (S)-3-Hydroxybutanoyl-CoA <=> Acetoacetyl-CoA. (S)-3-Hydroxybutanoyl-CoA + NAD+ <=> Acetoacetyl-CoA + NADH + H+ (R01975, EC 1.1.1.35). Catalysed by 3-hydroxyacyl-CoA dehydrogenase / enoyl-CoA hydratase / 3-hydroxybutyryl-CoA epimerase: fadB.
  Acetoacetyl-CoA <=> Acetyl-CoA. 2 Acetyl-CoA <=> CoA + Acetoacetyl-CoA (R00238, EC 2.3.1.16, 2.3.1.9). Catalysed by acetyl-CoA C-acetyltransferase: MSHI_00820, fadA3 (MSHI_02750), fadA4 (MSHI_05450), MSHI_13360, fadA2 (MSHI_32340), fadA6 (MSHI_38820), MSHI_38940, ltp3 (MSHI_39170), fadA (MSHI_40970); acetyl-CoA acyltransferase: fadA6 (MSHI_38820), MSHI_38940, MSHI_03500, ltp1 (MSHI_21450), MSHI_40800.
  (2S)-Ethylmalonyl-CoA <=> (2R)-Ethylmalonyl-CoA (R09979, EC 5.1.99.1). Catalysed by methylmalonyl-CoA/ethylmalonyl-CoA epimerase: MSHI_05440.
  Oxaloacetate + Acetyl-CoA <=> Citrate. Citrate + CoA <=> Acetyl-CoA + H2O + Oxaloacetate (R00351, EC 2.3.3.1, 2.3.3.5). Catalysed by citrate synthase: citA (MSHI_00530), gltA2 (MSHI_00580); 2-methylcitrate synthase: prpc.
  Isocitrate <=> Oxalosuccinate. Isocitrate + NADP+ <=> Oxalosuccinate + NADPH + H+ (R01899, EC 1.1.1.42). Catalysed by isocitrate dehydrogenase: icd2.
  Oxalosuccinate <=> 2-Oxoglutarate. Oxalosuccinate <=> 2-Oxoglutarate + CO2 (R00268, EC 1.1.1.42). Catalysed by isocitrate dehydrogenase: icd2.
  2-Oxoglutarate <=> L-Glutamate. L-Glutamate + NADP+ + H2O <=> 2-Oxoglutarate + Ammonia + NADPH + H+ (R00248, EC 1.4.1.13). Catalysed by glutamate synthase (NADPH) large chain: gltB (MSHI_34590); glutamate synthase (NADPH) small chain: gltD (MSHI_34580).
  5-Aminopentanoate <=> 5-Oxopentanoate. 5-Aminopentanoate + 2-Oxoglutarate <=> 5-Oxopentanoate + L-Glutamate (R02274, EC 2.6.1.48). Catalysed by 4-aminobutyrate aminotransferase / (S)-3-amino-2-methylpropionate transaminase / 5-aminovalerate transaminase: gabT (MSHI_19500).
  5-Oxopentanoate <=> Glutarate. 5-Oxopentanoate + NAD+ + H2O <=> Glutarate + NADH + H+ (R02401, EC 1.2.1.20). Catalysed by succinate-semialdehyde dehydrogenase / glutarate-semialdehyde dehydrogenase: gabD2 (MSHI_14630), MSHI_26010, gabD1 (MSHI_32460).
  Glutaryl-CoA <=> Crotonoyl-CoA. Glutaryl-CoA + Electron-transferring flavoprotein <=> Crotonoyl-CoA + Reduced electron-transferring flavoprotein + CO2 (R02488, EC 1.3.8.6). Catalysed by glutaryl-CoA dehydrogenase: fadE7 (MSHI_30580).
  L-2-Aminoadipate 6-semialdehyde <=> L-2-Aminoadipate (R13037). Catalysed by L-aminoadipate-semialdehyde dehydrogenase: pcd (MSHI_25400).
  Glycine <=> L-Serine. 5,10-Methylenetetrahydrofolate + Glycine + H2O <=> Tetrahydrofolate + L-Serine (R00945, EC 2.1.2.1). Catalysed by glycine hydroxymethyltransferase: glyA1 (MSHI_02980), glyA2 (MSHI_36020).
  D-Glycerate <=> 2-Phospho-D-glycerate. D-Glycerate + ATP <=> 2-Phospho-D-glycerate + ADP (R08572, EC 2.7.1.165). Catalysed by glycerate 2-kinase: MSHI_10670.
  2-Phospho-D-glycerate <=> Phosphoenolpyruvate. 2-Phospho-D-glycerate <=> Phosphoenolpyruvate + H2O (R00658, EC 4.2.1.11). Catalysed by enolase 1/2/3: eno (MSHI_02240).
  5-Carboxy-2-pentenoyl-CoA <=> (3S)-3-Hydroxyadipyl-CoA. 5-Carboxy-2-pentenoyl-CoA + H2O <=> (3S)-3-Hydroxyadipyl-CoA (R06942, EC 4.2.1.17). Catalysed by enoyl-CoA hydratase: echA8, echA17, echA12; 3-hydroxyacyl-CoA dehydrogenase / enoyl-CoA hydratase / 3-hydroxybutyryl-CoA epimerase: fadB.
  (3S)-3-Hydroxyadipyl-CoA <=> 3-Oxoadipyl-CoA. (3S)-3-Hydroxyadipyl-CoA + NAD+ <=> 3-Oxoadipyl-CoA + NADH + H+ (R06941, EC 1.1.1.157, 1.1.1.35). Catalysed by 3-hydroxybutyryl-CoA dehydrogenase: fadB3 (MSHI_14760), fadB2 (MSHI_29690); 3-hydroxyacyl-CoA dehydrogenase / enoyl-CoA hydratase / 3-hydroxybutyryl-CoA epimerase: fadB.
  3-Oxoadipyl-CoA <=> Succinyl-CoA. Succinyl-CoA + Acetyl-CoA <=> CoA + 3-Oxoadipyl-CoA (R00829, EC 2.3.1.16). Catalysed by acetyl-CoA acyltransferase: fadA6, MSHI_38940, MSHI_03500, ltp1, MSHI_40800.
  Acetate <=> Acetyl-CoA. ATP + Acetate + CoA <=> AMP + Diphosphate + Acetyl-CoA (R00235, EC 6.2.1.1). Catalysed by acetyl-CoA synthetase: acsA_1 (MSHI_09700), acsA_2 (MSHI_37630).
  10-Formyltetrahydrofolate <=> 5,10-Methenyltetrahydrofolate. 5,10-Methenyltetrahydrofolate + H2O <=> 10-Formyltetrahydrofolate + H+ (R01655, EC 3.5.4.9). Catalysed by methylenetetrahydrofolate dehydrogenase (NADP+) / methenyltetrahydrofolate cyclohydrolase: folD (MSHI_25940).
  5,10-Methenyltetrahydrofolate <=> 5,10-Methylenetetrahydrofolate. 5,10-Methylenetetrahydrofolate + NADP+ <=> 5,10-Methenyltetrahydrofolate + NADPH (R01220, EC 1.5.1.5). Catalysed by methylenetetrahydrofolate dehydrogenase (NADP+) / methenyltetrahydrofolate cyclohydrolase: folD.
  (2R)-3-Sulfolactate <=> 3-Sulfopyruvate. (2R)-3-Sulfolactate + NAD+ <=> 3-Sulfopyruvate + NADH + H+ (R07136, EC 1.1.1.37). Catalysed by malate dehydrogenase: mdh.
  L-Aspartate <=> 4-Phospho-L-aspartate. ATP + L-Aspartate <=> ADP + 4-Phospho-L-aspartate (R00480, EC 2.7.2.4). Catalysed by aspartate kinase: ask (MSHI_36990).
  4-Phospho-L-aspartate <=> L-Aspartate 4-semialdehyde. L-Aspartate 4-semialdehyde + Orthophosphate + NADP+ <=> 4-Phospho-L-aspartate + NADPH + H+ (R02291, EC 1.2.1.11). Catalysed by aspartate-semialdehyde dehydrogenase: asd (MSHI_37000).
  3-Oxopropanoate <=> Acetyl-CoA. 3-Oxopropanoate + CoA + NAD+ <=> Acetyl-CoA + CO2 + NADH + H+ (R00705, EC 1.2.1.18, 1.2.1.27). Catalysed by malonate-semialdehyde dehydrogenase (acetylating) / methylmalonate-semialdehyde dehydrogenase: mmsA (MSHI_26940).
  3-Oxopropanoate <=> Acetyl-CoA. 3-Oxopropanoate + CoA + NADP+ <=> Acetyl-CoA + CO2 + NADPH + H+ (R00706, EC 1.2.1.18). Catalysed by malonate-semialdehyde dehydrogenase (acetylating) / methylmalonate-semialdehyde dehydrogenase: mmsA.
  D-Fructose 6-phosphate <=> D-Fructose 1,6-bisphosphate. ATP + D-Fructose 6-phosphate <=> ADP + D-Fructose 1,6-bisphosphate (R00756, EC 2.7.1.11). Catalysed by 6-phosphofructokinase 2: pfkB (MSHI_09750); ATP-dependent phosphofructokinase / diphosphate-dependent phosphofructokinase: pfkA (MSHI_06720).
  Acetaldehyde <=> Acetate. Acetaldehyde + NAD+ + H2O <=> Acetate + NADH + H+ (R00710, EC 1.2.1.3). Catalysed by aldehyde dehydrogenase (NAD+): MSHI_32550, MSHI_33300, aldA (MSHI_39970).
  Acetaldehyde <=> Acetate. Acetaldehyde + NADP+ + H2O <=> Acetate + NADPH + H+ (R00711, EC 1.2.1.-). Catalysed by aldehyde dehydrogenase: MSHI_29790.
  Glycolate <=> Glyoxylate. Glycolate + Oxygen <=> Glyoxylate + Hydrogen peroxide (R00475, EC 1.1.3.15). Catalysed by glycolate dehydrogenase FAD-linked subunit: MSHI_04610, MSHI_09910.
  Glycolate <=> Glyoxylate. Glycolate + Acceptor <=> Glyoxylate + Reduced acceptor (R00476, EC 1.1.99.14). Catalysed by glycolate dehydrogenase FAD-linked subunit: MSHI_04610, MSHI_09910.
  (S)-Malate <=> Glyoxylate. (S)-Malate + CoA <=> Acetyl-CoA + H2O + Glyoxylate (R00472, EC 2.3.3.9). Catalysed by malate synthase: glcB (MSHI_13580).
  Pyruvate <=> Phosphoenolpyruvate. ATP + Pyruvate <=> ADP + Phosphoenolpyruvate (R00200, EC 2.7.1.40). Catalysed by pyruvate kinase: pyk (MSHI_15900).
  Phosphoenolpyruvate <=> Enolpyruvoyl-2-diphospho-5'-guanosine. Phosphoenolpyruvate + GTP <=> Enolpyruvoyl-2-diphospho-5'-guanosine + Diphosphate (R12646, EC 2.7.7.105). Catalysed by 2-phospho-L-lactate/phosphoenolpyruvate guanylyltransferase: cofC.
  Enolpyruvoyl-2-diphospho-5'-guanosine + 7,8-Didemethyl-8-hydroxy-5-deazariboflavin <=> Dehydro coenzyme F420-0. Enolpyruvoyl-2-diphospho-5'-guanosine + 7,8-Didemethyl-8-hydroxy-5-deazariboflavin <=> GMP + Dehydro coenzyme F420-0 (R12648, EC 2.7.8.28). Catalysed by LPPG:FO 2-phospho-L-lactate transferase: cofD.
  Dehydro coenzyme F420-0 <=> Coenzyme F420-0. Coenzyme F420-0 + FMN <=> Dehydro coenzyme F420-0 + Reduced FMN (R12720, EC 1.3.8.17). Catalysed by dehydro coenzyme F420 reductase / coenzyme F420-0:L-glutamate ligase / coenzyme F420-1:gamma-L-glutamate ligase: fbiB.
  Pyruvate <=> Acetyl-CoA. Pyruvate + CoA + NAD+ <=> Acetyl-CoA + CO2 + NADH + H+ (R00209, EC 1.2.1.104). Catalysed by pyruvate dehydrogenase E1 component subunit alpha: pdhA_1 (MSHI_09690); pyruvate dehydrogenase E1 component subunit beta: MSHI_09680; pyruvate dehydrogenase E1 component: aceE (MSHI_10210); dihydrolipoyl dehydrogenase: lpdC (MSHI_29750); pyruvate dehydrogenase E2 component (dihydrolipoyllysine-residue acetyltransferase): MSHI_09670, dlaT (MSHI_10550).
  Succinate semialdehyde <=> Succinate. Succinate semialdehyde + NAD+ + H2O <=> Succinate + NADH + H+ (R00713, EC 1.2.1.16). Catalysed by succinate-semialdehyde dehydrogenase / glutarate-semialdehyde dehydrogenase: gabD2, MSHI_26010, gabD1.
  Succinate semialdehyde <=> Succinate. Succinate semialdehyde + NADP+ + H2O <=> Succinate + NADPH + H+ (R00714, EC 1.2.1.16, 1.2.1.79). Catalysed by succinate-semialdehyde dehydrogenase / glutarate-semialdehyde dehydrogenase: gabD2, MSHI_26010, gabD1.
  (S)-3-Hydroxybutanoyl-CoA <=> Acetoacetyl-CoA. (S)-3-Hydroxybutanoyl-CoA + NADP+ <=> Acetoacetyl-CoA + NADPH + H+ (R01976, EC 1.1.1.157). Catalysed by 3-hydroxybutyryl-CoA dehydrogenase: fadB3, fadB2.
  Oxaloacetate <=> Phosphoenolpyruvate. GTP + Oxaloacetate <=> GDP + Phosphoenolpyruvate + CO2 (R00431, EC 4.1.1.32). Catalysed by phosphoenolpyruvate carboxykinase (GTP): pckG (MSHI_32650).
  Oxaloacetate <=> Phosphoenolpyruvate. ITP + Oxaloacetate <=> IDP + Phosphoenolpyruvate + CO2 (R00726, EC 4.1.1.32). Catalysed by phosphoenolpyruvate carboxykinase (GTP): pckG.
  L-Glutamate <=> L-Glutamine. 2 L-Glutamate + NADP+ <=> L-Glutamine + 2-Oxoglutarate + NADPH + H+ (R00114, EC 1.4.1.13). Catalysed by glutamate synthase (NADPH) large chain: gltB; glutamate synthase (NADPH) small chain: gltD.
  L-Glutamate <=> 2-Oxoglutarate. L-Glutamate + NAD+ + H2O <=> 2-Oxoglutarate + Ammonia + NADH + H+ (R00243, EC 1.4.1.2). Catalysed by glutamate dehydrogenase: gdh (MSHI_22790).
  2-Oxoglutarate <=> Succinyl-CoA. 2-Oxoglutarate + CoA + NAD+ <=> Succinyl-CoA + CO2 + NADH + H+ (R08549, EC 1.2.1.105). Catalysed by dihydrolipoyl dehydrogenase: lpdC; multifunctional 2-oxoglutarate metabolism enzyme: kgd (MSHI_04480).
  L-Glutamate <=> 4-Aminobutanoate. L-Glutamate <=> 4-Aminobutanoate + CO2 (R00261, EC 4.1.1.15). Catalysed by glutamate decarboxylase: gadB (MSHI_26580).
  4-Aminobutanoate <=> Succinate semialdehyde. 4-Aminobutanoate + 2-Oxoglutarate <=> Succinate semialdehyde + L-Glutamate (R01648, EC 2.6.1.19). Catalysed by 4-aminobutyrate aminotransferase / (S)-3-amino-2-methylpropionate transaminase / 5-aminovalerate transaminase: gabT.
  L-Glutamate <=> L-Glutamyl-tRNA(Glu). tRNA(Glu) + L-Glutamate + ATP <=> L-Glutamyl-tRNA(Glu) + Diphosphate + AMP (R05578, EC 6.1.1.17). Catalysed by glutamyl-tRNA synthetase: gltX (MSHI_06870).
  L-Glutamyl-tRNA(Glu) <=> (S)-4-Amino-5-oxopentanoate. L-Glutamyl-tRNA(Glu) + NADPH + H+ <=> (S)-4-Amino-5-oxopentanoate + tRNA(Glu) + NADP+ (R04109, EC 1.2.1.70). Catalysed by glutamyl-tRNA reductase: hemA (MSHI_29290).
  (S)-4-Amino-5-oxopentanoate <=> 5-Aminolevulinate. 5-Aminolevulinate <=> (S)-4-Amino-5-oxopentanoate (R02272, EC 5.4.3.8). Catalysed by glutamate-1-semialdehyde 2,1-aminomutase: hemL (MSHI_29140).
  5-Aminolevulinate <=> Porphobilinogen. 2 5-Aminolevulinate <=> Porphobilinogen + 2 H2O (R00036, EC 4.2.1.24). Catalysed by porphobilinogen synthase: hemB (MSHI_29260).
  Porphobilinogen <=> Hydroxymethylbilane. 4 Porphobilinogen + H2O <=> Hydroxymethylbilane + 4 Ammonia (R00084, EC 2.5.1.61). Catalysed by hydroxymethylbilane synthase: hemC (MSHI_29280).
  Hydroxymethylbilane <=> Uroporphyrinogen III. Hydroxymethylbilane <=> Uroporphyrinogen III + H2O (R03165, EC 4.2.1.75). Catalysed by uroporphyrinogen-III synthase: MSHI_32220; uroporphyrinogen III methyltransferase / synthase: hemD (MSHI_29270).
  Uroporphyrinogen III <=> Precorrin 2. 2 S-Adenosyl-L-methionine + Uroporphyrinogen III <=> 2 S-Adenosyl-L-homocysteine + Precorrin 2 (R03194, EC 2.1.1.107). Catalysed by uroporphyrin-III C-methyltransferase / precorrin-2 dehydrogenase / sirohydrochlorin ferrochelatase: cysG (MSHI_22000); uroporphyrinogen III methyltransferase / synthase: hemD.
  Precorrin 2 <=> Sirohydrochlorin. Precorrin 2 + NAD+ <=> Sirohydrochlorin + NADH + H+ (R03947, EC 1.3.1.76). Catalysed by uroporphyrin-III C-methyltransferase / precorrin-2 dehydrogenase / sirohydrochlorin ferrochelatase: cysG.
  Isocitrate <=> Glyoxylate. Isocitrate <=> Succinate + Glyoxylate (R00479, EC 4.1.3.1). Catalysed by isocitrate/methylisocitrate lyase: aceA, icl.
  3-Phospho-D-glycerate <=> 3-Phosphonooxypyruvate. 3-Phospho-D-glycerate + NAD+ <=> 3-Phosphonooxypyruvate + NADH + H+ (R01513, EC 1.1.1.95). Catalysed by D-3-phosphoglycerate dehydrogenase / 2-oxoglutarate reductase: serA (MSHI_06830), serA2 (MSHI_27120).
  D-Fructose 6-phosphate <=> D-Fructose 1,6-bisphosphate. Diphosphate + D-Fructose 6-phosphate <=> Orthophosphate + D-Fructose 1,6-bisphosphate (R00764, EC 2.7.1.90). Catalysed by ATP-dependent phosphofructokinase / diphosphate-dependent phosphofructokinase: pfkA.
  D-Ribose 5-phosphate <=> 5-Phospho-alpha-D-ribose 1-diphosphate. ATP + D-Ribose 5-phosphate <=> AMP + 5-Phospho-alpha-D-ribose 1-diphosphate (R01049, EC 2.7.6.1). Catalysed by ribose-phosphate pyrophosphokinase: prs (MSHI_02170).
  L-Serine <=> O-Acetyl-L-serine. L-Serine + Acetyl-CoA <=> O-Acetyl-L-serine + CoA (R00586, EC 2.3.1.30). Catalysed by serine O-acetyltransferase: cysE (MSHI_08710).
  Hydrogen sulfide + O-Acetyl-L-serine <=> Acetate + L-Cysteine. O-Acetyl-L-serine + Hydrogen sulfide <=> L-Cysteine + Acetate (R00897, EC 2.5.1.47). Catalysed by cysteine synthase: cysK (MSHI_08720), MSHI_37440.
